UDP-N-acetyl-D-galactosamine biosynthesis II in an organism or community that the file does not name
Subsystem of output_orthofinder_from_ec042 (PaulineGHG/aucomana), a genome-scale metabolic model of an organism or community that the file does not name. It holds 4 reactions and 4 genes.

1. Glucokinase (GLUCOKIN-RXN)
   D-glucopyranose + ATP -> D-glucopyranose 6-phosphate + ADP + H+  (cytosol)
   Genes: SF2454

2. glucose-6-phosphate isomerase (PGLUCISOM-RXN)
   D-glucopyranose 6-phosphate <-> β-D-fructofuranose 6-phosphate  (cytosol)
   Genes: SF4180

3. glucosamine-6-phosphate isomerase (GLUCOSAMINE-6-P-DEAMIN-RXN)
   α-D-glucosamine 6-phosphate + H2O <-> β-D-fructofuranose 6-phosphate + ammonium  (cytosol)
   Genes: SF0615

4. bifunctional protein GlmU [includes: UDP-N-acetylglucosamine pyrophosphorylase; glucosamine-1-phosphate N-acetyltransferase] (NAG1P-URIDYLTRANS-RXN)
   UTP + H+ + N-acetyl-α-D-glucosamine 1-phosphate -> UDP-N-acetyl-α-D-glucosamine + diphosphate  (cytosol)
   Genes: SF3810

Genes: SF2454, SF0615, SF3810, SF4180